Reactions with no subsystem in Fusobacterium mortiferum (metagenomic species pangenome msp_0338) (part 3 of 3)
Subsystem of Gut microbiome atlas model msp_0338, a genome-scale metabolic model of Fusobacterium mortiferum (metagenomic species pangenome msp_0338). It holds 441 reactions.

reaction | equation | compartment | EC | gene rule | PMID
rxn06641: 2'-Deoxyribonucleoside diphosphate:oxidized-thioredoxin | trdrd + Ribonucleoside diphosphate => H2O + 2'-Deoxyribonucleoside diphosphate + trdox | cytosol | 1.17.4.1 | - | -
rxn06648: 2'-Deoxyribonucleoside triphosphate:oxydized-thioredoxin | Ribonucleoside triphosphate + trdrd => H2O + 2'-Deoxyribonucleoside triphosphate + trdox | cytosol | 1.17.4.2 | - | -
rxn05979: (S)-2-Hydroxy-acid:oxygen 2-oxidoreductase | O2 + (S)-2-Hydroxyacid => H2O2 + 2-Oxo acid | cytosol | 1.1.3.15 | - | -
rxn05778 | NADH + NH3 + 2-Oxo acid => H2O + NAD + alpha-Amino acid | cytosol | 1.4.1.1, 1.4.1.2, 1.4.1.3, 1.4.1.4, 1.4.1.5, 1.4.1.7, 1.4.1.8, 1.4.1.9, 1.4.1.10, 1.4.1.12, 1.4.1.15, 1.4.1.19, 1.4.1.20 | - | -
rxn05779 | NADPH + NH3 + 2-Oxo acid => H2O + NADP + alpha-Amino acid | cytosol | 1.4.1.1, 1.4.1.2, 1.4.1.3, 1.4.1.4, 1.4.1.5, 1.4.1.7, 1.4.1.8, 1.4.1.9, 1.4.1.10, 1.4.1.12, 1.4.1.15, 1.4.1.19, 1.4.1.20 | - | -
rxn05990: triacylglycerol acylhydrolase | H2O + Triglyceride => Carboxylic acid + H+ + 1,2-Diacyl-sn-glycerol | cytosol | 3.1.1.3, 3.1.1.34, 3.1.1.79 | - | -
rxn06218: 1,2-Diacyl-sn-glycerol acylhydrolase | H2O + 1,2-Diacyl-sn-glycerol => Carboxylic acid + H+ + 2-Glyceride | cytosol | 3.1.1.3 | - | -
rxn00984: Glycerol-ester acylhydrolase | H2O + 2-Glyceride => Carboxylic acid + H+ + Glycerol | cytosol | 3.1.1.23 | - | -
rxn05994: acyl-[acyl-carrier-protein]:NAD+ oxidoreductase | NADH + H+ + trans-2,3-Dehydroacyl-[acyl-carrier protein] => NAD + Acyl-[acyl-carrier protein] | cytosol | 1.3.1.9 | - | -
rxn06108: NADH:ubiquinone oxidoreductase | NADH + H+ + Q => NAD + QH2 | cytosol | 1.6.5.3 | - | -
rxn06285 | S-Adenosyl-L-methionine + DNA adenine => S-Adenosyl-homocysteine + H+ + DNA 6-methylaminopurine | cytosol | 2.1.1.72 | - | -
rxn06298: tRNA-uridine uracilmutase | tRNA uridine => tRNA pseudouridine | cytosol | 5.4.99.12 | - | -
rxn06328: alpha-L-fucoside fucohydrolase | H2O + alpha-L-Fucoside => Alcohol + L-Fucose | cytosol | 3.2.1.51 | - | -
rxn06347: (3R)-3-Hydroxyacyl-CoA hydro-lyase | (R)-3-Hydroxyacyl-CoA <=> H2O + cis-2,3-Dehydroacyl-CoA | cytosol | 4.2.1.17 | - | -
rxn06373: S-Adenosyl-L-methionine:unsaturated-phospholipid methyltransferase | S-Adenosyl-L-methionine + Phospholipid olefinic fatty acid => S-Adenosyl-homocysteine + H+ + Phospholipid cyclopropane fatty acid | cytosol | 2.1.1.79 | - | -
rxn06394 | H2O + GM3 => Neu5Ac + LacCer | cytosol | 3.2.1.18 | - | -
rxn06459: 5,10-Methylenetetrahydrofolate:tRNA-UpsiC | 5-10-Methylenetetrahydrofolate + FADH2 + tRNA UpsiC => FAD + Tetrahydrofolate + tRNA TpsiC | cytosol | 2.1.1.74 | - | -
rxn06485: tRNA-guanine:queuine tRNA-ribosyltransferase | Base Q + tRNA guanine => H+ + Guanine + tRNA queuine | cytosol | 2.4.2.29 | - | -
rxn06500: (S)-2-haloacid halidohydrolase | H2O + (S)-2-Haloacid <=> 2 H+ + Halide + (R)-2-Hydroxyacid | cytosol | 3.8.1.2, 3.8.1.10 | - | -
rxn06522: Monocarboxylic acid amide amidohydrolase | H2O + Monocarboxylic acid amide => NH3 + Carboxylic acid | cytosol | 3.5.1.4 | - | -
rxn06584: S-(2-Hydroxyacyl)glutathione hydrolase | H2O + S-(2-Hydroxyacyl)glutathione => GSH + 2-Hydroxy carboxylate | cytosol | 3.1.2.6 | - | -
rxn08171: arsenate reductase | 2 GSH + 2 H+ + Arsenate <=> H2O + Oxidized glutathione + Arsenite | cytosol | 1.20.4.1 | - | -
rxn06614: S-Adenosyl-L-methionine:protein-L-isoaspartate O-methyltransferase | S-Adenosyl-L-methionine + Protein L-isoaspartate => S-Adenosyl-homocysteine + Protein L-isoaspartate methyl ester | cytosol | 2.1.1.77 | - | -
rxn06624: Aminoacyl-tRNA aminoacylhydrolase | H2O + N-Substituted aminoacyl-tRNA => H+ + tRNA + N-Substituted amino acid | cytosol | 3.1.1.29 | - | -
rxn06701: Digalactosyl-diacylglycerol galactohydrolase | H2O + DGDG => Galactose + MGDG | cytosol | 3.2.1.22 | - | -
rxn06760 | H2O + GD1a => Neu5Ac + GM1 | cytosol | 3.2.1.18 | - | -
rxn06751: D-Galactosyl-N-acetyl-D-galactosaminyl-(N-acetylneuraminyl)-D- | H2O + GM1 => Galactose + GM2 | cytosol | 3.2.1.23 | - | -
rxn06752 | H2O + GM2 => Neu5Ac + GA2 | cytosol | 3.2.1.18 | - | -
rxn06823: Cyanoglycoside glucohydrolase | H2O + Cyanoglycoside => D-Glucose + Cyanohydrin | cytosol | 3.2.1.21 | - | -
rxn06889 | cis-3-Chloro-2-propene-1-ol => 2 H+ + cis-3-Chloroallyl aldehyde | cytosol | 1.1.1.1 | - | -
rxn06958: rubredoxin:superoxide oxidoreductase | 2 H+ + O2- + Reduced rubredoxin <=> H2O2 + Oxidized rubredoxin | cytosol | 1.15.1.2 | - | -
rxn06968: N-carbamoyl-L-amino acid amidohydrolase | H2O + H+ + N-Carbamoyl-L-amino acid <=> CO2 + NH3 + L-Amino acid | cytosol | 3.5.1.87 | - | -
rxn07056 | H2O + Amide => NH3 + Carboxylic acid | cytosol | 3.5.1.1, 3.5.1.2, 3.5.1.3, 3.5.1.4, 3.5.1.5, 3.5.1.6, 3.5.1.12, 3.5.1.19, 3.5.1.20, 3.5.1.29, 3.5.1.30, 3.5.1.35, 3.5.1.38, 3.5.1.42, 3.5.1.43, 3.5.1.44 | - | -
rxn07059 | NH3 + Amide => H2O + H+ + Amidines | cytosol | 3.5.3.5, 3.5.3.6, 3.5.3.9, 3.5.3.12, 3.5.3.13 | - | -
rxn07174: 1-Phosphatidyl-1D-myo-inositol 3,4-bisphosphate 3-phosphohydrolase | H2O + 1-Phosphatidyl-1D-myo-inositol 3,4-bisphosphate => Phosphate + H+ + Phosphatidylinositol 4-phosphate | cytosol | 3.1.3.64 | - | -
rxn07241: alpha-D-glucuronate:N-acetyl-beta-D-galactosaminyl-(1->4)-beta-D- | UDPglucuronate + N-Acetyl-beta-D-galactosaminyl-(1->4)-beta-D- glucuronosylproteoglycan <=> UDP + beta-D-Glucuronosyl-(1->3)-N-acetyl-beta-D-galactosaminyl-(1->4)- beta-D-glucuronosylproteoglycan | cytosol | 2.4.1.226 | - | -
rxn07251: NADH:quinone oxidoreductase | NADH + H+ + Chinone => NAD + Quinol | cytosol | 1.6.5.2 | - | -
rxn07414: myo-inositol-hexakisphosphate 5-phosphohydrolase | H2O + Phytate => Phosphate + H+ + myo-Inositol 1,2,3,4,6-pentakisphosphate | cytosol | 3.1.3.62, 3.1.3.72 | - | -
rxn07415: myo-inositol-hexakisphosphate 5-phosphohydrolase | H2O + Phytate => Phosphate + H+ + myo-Inositol pentakisphosphate | cytosol | 3.1.3.62 | - | -
rxn07452: FAD AMP-lyase (cyclic-FMN-forming) | AMP + Riboflavin cyclic-4',5'-phosphate => FAD | cytosol | 4.6.1.15 | - | -
rxn07987: 3-oxoacyl-[acyl-carrier-protein] reductase (n-C12:1) | NADPH + H+ + 3-oxo-cis-dodec-5-enoyl-[acyl-carrier protein] => NADP + (R)-3-hydroxy-cis-dodec-5-enoyl-[acyl-carrier protein] | cytosol | 1.1.1.100 | - | -
rxn07989: 3-oxoacyl-[acyl-carrier-protein] reductase (n-C14:1) | NADPH + H+ + 3-oxo-cis-myristol-7-eoyl-[acyl-carrier protein] => NADP + (R)-3-hydroxy-cis-myristol-7-eoyl-[acyl-carrier protein] | cytosol | 1.1.1.100 | - | -
rxn07991: 3-oxoacyl-[acyl-carrier-protein] reductase (n-C16:1) | NADPH + H+ + 3-oxo-cis-palm-9-eoyl-[acyl-carrier protein] => NADP + (R)-3-hydroxy-cis-palm-9-eoyl-[acyl-carrier protein] | cytosol | 1.1.1.100 | - | -
rxn07992: 3-oxoacyl-[acyl-carrier-protein] reductase (n-C18:0) | NADPH + H+ + 3-Oxooctadecanoyl-[acyl-carrier protein] => NADP + R-3-Hydroxyoctadecanoyl-acyl-carrierprotein- | cytosol | 1.1.1.100 | - | -
rxn07993: 3-oxoacyl-[acyl-carrier-protein] reductase (n-C18:1) | NADPH + H+ + 3-oxo-cis-vacc-11-enoyl-[acyl-carrier protein] => NADP + (R)-3-hydroxy-cis-vacc-11-enoyl-[acyl-carrier protein] | cytosol | 1.1.1.100 | - | -
rxn07994: 3-oxoacyl-[acyl-carrier-protein] reductase (n-C4:0) | NADPH + H+ + Acetoacetyl-ACP => NADP + (R)-3-Hydroxyacyl-[acyl-carrier protein] | cytosol | 1.1.1.100 | - | -
rxn08025: Arbutin 6-phosphate glucohydrolase | H2O + Arbutin-6P => D-glucose-6-phosphate + Quinol | cytosol | 3.2.1.86 | - | -
rxn08114: allantoate amidohydrolase | 2 H2O + 2 H+ + Allantoate => CO2 + 2 NH3 + Ureidoglycolate | cytosol | 3.5.3.9 | - | -
rxn08180: Biotin synthase | S-Adenosyl-L-methionine + S + Dethiobiotin => L-Methionine + H+ + BIOT + 5'-Deoxyadenosine | cytosol | 2.8.1.6 | - | -
rxn08294: diacylglycerol kinase (n-C12:0) | ATP + 1,2-Diacyl-sn-glycerol didodecanoyl => ADP + 1,2-didodecanoyl-sn-glycerol 3-phosphate | cytosol | 2.7.1.107 | - | -
rxn08295: diacylglycerol kinase (n-C14:0) | ATP + 1,2-Diacyl-sn-glycerol ditetradecanoyl => ADP + 1,2-ditetradecanoyl-sn-glycerol 3-phosphate | cytosol | 2.7.1.107 | - | -
rxn08296: diacylglycerol kinase (n-C14:1) | ATP + 1,2-Diacyl-sn-glycerol ditetradec-7-enoyl => ADP + 1,2-ditetradec-7-enoyl-sn-glycerol 3-phosphate | cytosol | 2.7.1.107 | - | -
rxn08297: diacylglycerol kinase (n-C16:0) | ATP + 1,2-Diacyl-sn-glycerol dihexadecanoyl => ADP + 1,2-dihexadecanoyl-sn-glycerol 3-phosphate | cytosol | 2.7.1.107 | - | -
rxn08298: diacylglycerol kinase (n-C16:1) | ATP + 1,2-Diacyl-sn-glycerol dihexadec-9-enoyl => ADP + 1,2-dihexadec-9-enoyl-sn-glycerol 3-phosphate | cytosol | 2.7.1.107 | - | -
rxn08299: diacylglycerol kinase (n-C18:0) | ATP + 1,2-Diacyl-sn-glycerol dioctadecanoyl => ADP + 1,2-dioctadecanoyl-sn-glycerol 3-phosphate | cytosol | 2.7.1.107 | - | -
rxn08300: diacylglycerol kinase (n-C18:1) | ATP + 1,2-Diacyl-sn-glycerol dioctadec-11-enoyl => ADP + 1,2-dioctadec-11-enoyl-sn-glycerol 3-phosphate | cytosol | 2.7.1.107 | - | -
rxn08386: enoyl-[acyl-carrier-protein] reductase (NADH) (n-C12:1) | NADH + H+ + trans-3-cis-5-dodecenoyl-[acyl-carrier protein] => NAD + cis-dodec-5-enoyl-[acyl-carrier protein] | cytosol | 1.3.1.9 | - | -
rxn08390: enoyl-[acyl-carrier-protein] reductase (NADH) (n-C14:1) | NADH + H+ + trans-3-cis-7-myristoleoyl-[acyl-carrier protein] => NAD + Tetradecenoyl-ACP | cytosol | 1.3.1.9 | - | -
rxn08394: enoyl-[acyl-carrier-protein] reductase (NADH) (n-C16:1) | NADH + H+ + trans-3-cis-9-palmitoleoyl-[acyl-carrier protein] => NAD + Hexadecenoyl-ACP | cytosol | 1.3.1.9 | - | -
rxn08396: enoyl-[acyl-carrier-protein] reductase (NADH) (n-C18:0) | NADH + H+ + trans-octadec-2-enoyl-[acyl-carrier protein] => NAD + Octadecanoyl-ACP | cytosol | 1.3.1.9 | - | -
rxn08398: enoyl-[acyl-carrier-protein] reductase (NADH) (n-C18:1) | NADH + H+ + trans-3-cis-11-vacceoyl-[acyl-carrier protein] => NAD + Octadecenoyl-ACP | cytosol | 1.3.1.9 | - | -
rxn08413: 3-hydroxyacyl-CoA dehydratase (3-hydroxyoctadecanoyl-CoA) | H2O + (2E)-Octadecenoyl-CoA => (S)-3-Hydroxyoctadecanoyl-CoA | cytosol | 4.2.1.17 | - | -
rxn08448: fatty-acid-CoA ligase (decanoate transport via vectoral Co-A coupling) | ATP + CoA + H+ + Decanoate => PPi + AMP + Decanoyl-CoA | cytosol | 6.2.1.3 | - | -
rxn08449: fatty-acid-CoA ligase (dodecanoate transport via vectoral Co-A coupling) | ATP + CoA + H+ + ddca => PPi + AMP + Lauroyl-CoA | cytosol | 6.2.1.3 | - | -
rxn08451: fatty-acid-CoA ligase (tetradecenoate transport via vectoral Co-A coupling) | ATP + CoA + H+ + tetradecenoate => PPi + AMP + Tetradecenoyl-CoA | cytosol | 6.2.1.3 | - | -
rxn08453: fatty-acid-CoA ligase (hexadecenoate transport via vectoral Co-A coupling) | ATP + CoA + H+ + hexadecenoate => PPi + AMP + Hexadecenoyl-CoA | cytosol | 6.2.1.3 | - | -
rxn08454: fatty-acid-CoA ligase (octadecanoate transport via vectoral Co-A coupling) | ATP + CoA + H+ + ocdca => PPi + AMP + strcoa | cytosol | 6.2.1.3 | - | -
rxn08455: fatty-acid-CoA ligase (octadecenoate transport via vectoral Co-A coupling) | ATP + CoA + H+ + octadecenoate => PPi + AMP + Octadecenoyl-CoA | cytosol | 6.2.1.3 | - | -
rxn08456: fatty-acid-CoA ligase (hexanoate transport via vectoral Co-A coupling) | ATP + CoA + H+ + Hexanoate => PPi + AMP + Hexanoyl-CoA | cytosol | 6.2.1.3 | - | -
rxn08457: fatty-acid-CoA ligase (octanoate transport via vectoral Co-A coupling) | ATP + CoA + H+ + octanoate => PPi + AMP + Octanoyl-CoA | cytosol | 6.2.1.3 | - | -
rxn08668: Glycerophosphodiester phosphodiesterase (Glycerophosphoserine) | H2O + Glycerophosphoserine => L-Serine + Glycerol-3-phosphate | cytosol | 3.1.4.46 | - | -
rxn08669: Glycerophosphodiester phosphodiesterase (Glycerophosphoglycerol) | H2O + Glycerophosphoglycerol => Glycerol-3-phosphate + Glycerol | cytosol | 3.1.4.46 | - | -
rxn08926: murein L,D-carboxypeptidase (murein5px4p) (periplasm) | H2O + two disacharide linked murein units, pentapeptide crosslinked tetrapeptide (A2pm->D-ala) (middle of chain) <=> Ala-Ala + two disacharide linked murein units, tripeptide crosslinked tetrapeptide (A2pm->D-ala) (middle of chain) | cytosol | 3.4.17.13 | - | -
rxn08928: murein L,D-carboxypeptidase (murein5p5p) (periplasm) | H2O + two linked disacharide pentapeptide murein units (uncrosslinked, middle of chain) <=> Ala-Ala + two linked disacharide pentapeptide and tripeptide murein units (uncrosslinked, middle of chain) | cytosol | 3.4.17.13 | - | -
rxn08930: murein L,D-carboxypeptidase (murein5px3p) (periplasm) | H2O + two disacharide linked murein units, pentapeptide corsslinked tripeptide (A2pm->A2pm) (middle of chain) <=> Ala-Ala + two disacharide linked murein units, tripeptide crosslinked tripeptide (A2pm->A2pm) (middle of chain) | cytosol | 3.4.17.13 | - | -
rxn09010: 5'-nucleotidase (dIMP) | H2O + dIMP => Phosphate + H+ + Deoxyinosine | cytosol | 3.1.3.5 | - | -
rxn09069: phosphoadenylyl-sulfate reductase (glutaredoxin) | 3-phosphoadenylylsulfate + glutaredoxin (reduced) => Adenosine 3-5-bisphosphate + Sulfite + glutaredoxin (oxidized) | cytosol | 1.8.4.8 | - | -
rxn00137: Adenosine 3',5'-bisphosphate 3'(2')-phosphohydrolase | H2O + Adenosine 3-5-bisphosphate => Phosphate + AMP + H+ | cytosol | 3.1.3.7 | - | -
rxn09176: polyphosphate kinase | ATP + Phosphate + H+ <=> ADP + PPi | cytosol | 2.7.4.1 | - | -
rxn09341: UDP-N-acetyl-D-glucosamine pyrophosphohydrolase (periplasm) | H2O + UDP-N-acetylglucosamine => UMP + N-Acetyl-D-glucosamine1-phosphate | cytosol | 3.6.1.45 | - | -
rxn08038: N-acetyl-D-glucosamine 1-phosphatase (periplasm) | H2O + N-Acetyl-D-glucosamine1-phosphate => Phosphate + H+ + N-Acetyl-D-glucosamine | cytosol | 3.1.3.10 | - | -
rxn09348: UDPgalactose pyrophosphohydrolase | H2O + UDP-galactose => UMP + D-Galactose 1-phosphate | cytosol | 3.6.1.45 | - | -
rxn08571: D-galactose 1-phosphatase | H2O + D-Galactose 1-phosphate => Phosphate + H+ + Galactose | cytosol | 3.1.3.10 | - | -
rxn09355: UDP-D-glucuronate pyrophosphohydrolase (periplasm) | H2O + UDPglucuronate => UMP + D-Glucuronate 1-phosphate | cytosol | 3.6.1.45 | - | -
rxn09395: L-sorbitol dehydrogenase (L-sorbose-producing) | NADH + H+ + L-Sorbose => NAD + D-Gulitol | cytosol | 1.1.1.14 | - | -
rxn09399: 1,4-alpha-glucan branching enzyme | Amylose <=> Glycogen | cytosol | 2.4.1.18 | - | -
rxn05740: cpd00155 phosphorylase | Phosphate + H+ + Glycogen <=> Glucose-1-phosphate + glycogen(n-1) | cytosol | 2.4.1.1 | - | -
rxn10363: glycogen phosphorylase | Phosphate + H+ + branching glycogen <=> Glucose-1-phosphate + glycogen(n-1)branch | cytosol | 2.4.1.1 | - | -
rxn08615: glycogen synthase (ADPGlc) | ADPglucose + glycogen(n-1) <=> ADP + Glycogen | cytosol | 2.4.1.21 | - | -
rxn08605: 1,4-alpha-glucan branching enzyme (glycogen -> bglycogen) | Glycogen <=> branching glycogen | cytosol | 2.4.1.18 | - | -
rxn09412: glutamate-5-semialdehyde dehydrogenase | NADH + L-Glutamyl 5-phosphate <=> NAD + Phosphate + L-Glutamate5-semialdehyde | cytosol | 1.2.1.41 | - | -
rxn09445: fatty-acid--CoA ligase (n-C26:0), peroxisomal | ATP + CoA + H+ + hexacosanoate => PPi + AMP + Hexacosanoyl-CoA | cytosol | 6.2.1.3 | - | -
rxn09446: fatty-acid--CoA ligase (n-C24:0), peroxisomal | ATP + CoA + H+ + tetracosanoate => PPi + AMP + Lignoceroyl-CoA | cytosol | 6.2.1.3 | - | -
rxn09447: fatty-acid--CoA ligase (octadecynoate) | ATP + CoA + H+ + octadecynoate => PPi + AMP + Octadecynoyl-CoA | cytosol | 6.2.1.3 | - | -
rxn09473: 3-hydroxyacyl-CoA dehydratase (3-hydroxyhexacosyl-CoA), peroxisomal | H2O + trans-Hexacos-2-enoyl-CoA <=> (S)-3-Hydroxyhexacosyl-CoA | cytosol | 4.2.1.17 | - | -
rxn09507: Glycolipid 1,3-alpha-D-mannosyltransferase, Golgi apparatus | GDP-mannose + Man-beta1->4GlcNAc-beta1->4GlcNAc-PP-Dol <=> GDP + alpha-D-mannosyl-beta-D-mannosyl-diacylchitobiosyldiphosphodolichol | cytosol | 2.4.1.132 | - | -
rxn09531: biotin synthase | S + Dethiobiotin => 2 H+ + BIOT | cytosol | 2.8.1.6 | - | -
rxn09633: 4-amino-5-hydroxymethyl-2-methylpyrimidine synthetase | AIR => Phosphate + Glycolaldehyde + Toxopyrimidine | cytosol | - | - | -
rxn09888: cytosine 5-methyltransferase | S-Adenosyl-L-methionine + Cytosine => S-Adenosyl-homocysteine + H+ + 5-Methylcytosine | cytosol | 2.1.1.37 | - | -
rxn09889: dihydroxy-acid dehydratase (2,3-dihydroxy-3-methylpentanoate) | 2,3-Dihydroxy-3-methylvalerate => H2O + (R)-2-Oxo-3-methylpentanoate | cytosol | 4.2.1.9 | - | -
rxn09952: alpha-amylase | Starch <=> Dextrin | cytosol | 3.2.1.1 | - | -
rxn09992: Salicin 6-phosphate glucohydrolase | H2O + Salicin-6P => D-glucose-6-phosphate + Saligenin | cytosol | 3.2.1.86 | - | -
rxn09995: xylan 1,4-beta-xylosidase | H2O + 1,4-beta-D-Xylan <=> Xylose | cytosol | 3.2.1.37 | - | -
rxn10019: fatty-acid--CoA ligase (Iso-C16:1) | ATP + CoA + Fatty acid (Iso-C16:1) => PPi + AMP + Iso-C16:1 CoA | cytosol | 6.2.1.3 | - | -
rxn10020: fatty-acid--CoA ligase (anteiso-C17:1) | ATP + CoA + Fatty acid (Anteiso-C17:1) => PPi + AMP + Anteiso-C17:1 CoA | cytosol | 6.2.1.3 | - | -
rxn10021: fatty-acid--CoA ligase (Iso-C17:1) | ATP + CoA + Fatty acid (Iso-C17:1) => PPi + AMP + Iso-C17:1 CoA | cytosol | 6.2.1.3 | - | -
rxn10054: dCMP deaminase (CMP) | H2O + CMP + H+ => NH3 + UMP | cytosol | 3.5.4.12 | - | -
rxn10056: NAD kinase (GTP) | NAD + GTP => NADP + GDP | cytosol | 2.7.1.23 | - | -
rxn10058: NAD kinase (dGTP) | NAD + dGTP => NADP + dGDP | cytosol | 2.7.1.23 | - | -
rxn10060: NAD kinase (dTTP) | NAD + TTP => NADP + dTDP | cytosol | 2.7.1.23 | - | -
rxn10075: 2,3-diketo-5-methylthio-1-phosphopentane degradation reaction | 3 H2O + 2,3-diketo5-methylthio-1-phosphopentane => Phosphate + Formate + 7 H+ + 4-methylthio 2-oxobutyrate | cytosol | - | - | -
rxn10091: cob(I)alamin adenosyltransferase | H2O + ATP + Cbl <=> Phosphate + PPi + Calomide | cytosol | 2.5.1.17 | - | -
rxn10107: Phosphatidylglycerol phosphate phosphatase (Ecoli) | H2O + Phosphatidylglycerophosphate => Phosphate + H+ + Phospatidylglycerol (Ecoli) | cytosol | 3.1.3.27 | - | -
rxn10192: CDP-glycerol:poly(glycerophosphate) glycerophosphotransferase | 45 CDPglycerol + N-Acetyl-beta-D-mannosaminyl-1,4-N-acetyl-D- glucosaminyldiphosphoundecaprenol => 45 CMP + Prenol-45n teichoic acid | cytosol | 2.7.8.12 | - | -
rxn10232: isoheptadecanoyl-phosphatidylserine decarboxylase | CO2 + Diisoheptadecanoylphosphatidylethanolamine => 2 H+ + Diisoheptadecanoylphosphatidylserine | cytosol | 4.1.1.65 | - | -
rxn10233: anteisoheptadecanoyl-phosphatidylserine decarboxylase | CO2 + Dianteisoheptadecanoylphosphatidylethanolamine => 2 H+ + Dianteisoheptadecanoylphosphatidylserine | cytosol | 4.1.1.65 | - | -
rxn10234: isotetradecanoyl-phosphatidylserine decarboxylase | CO2 + Diisotetradecanoylphosphatidylethanolamine => 2 H+ + Diisotetradecanoylphosphatidylserine | cytosol | 4.1.1.65 | - | -
rxn10235: isopentadecanoyl-phosphatidylserine decarboxylase | CO2 + Diisopentadecanoylphosphatidylethanolamine => 2 H+ + Diisopentadecanoylphosphatidylserine | cytosol | 4.1.1.65 | - | -
rxn10236: anteisopentadecanoyl-phosphatidylserine decarboxylase | CO2 + Dianteisopentadecanoylphosphatidylethanolamine => 2 H+ + Dianteisopentadecanoylphosphatidylserine | cytosol | 4.1.1.65 | - | -
rxn10237: isohexadecanoyl-phosphatidylserine decarboxylase | CO2 + Diisohexadecanoylphosphatidylethanolamine => 2 H+ + Diisohexadecanoylphosphatidylserine | cytosol | 4.1.1.65 | - | -
rxn10253: isoheptadecanoyl-Diacylglycerol kinase | ATP + 1,2-Diisoheptadecanoyl-sn-glycerol => ADP + 1,2-diisoheptadecanoyl-sn-glycerol 3-phosphate | cytosol | 2.7.1.107 | - | -
rxn10254: anteisoheptadecanoyl-Diacylglycerol kinase | ATP + 1,2-Dianteisoheptadecanoyl-sn-glycerol => ADP + 1,2-dianteisoheptadecanoyl-sn-glycerol 3-phosphate | cytosol | 2.7.1.107 | - | -
rxn10255: isotetradecanoyl-Diacylglycerol kinase | ATP + 1,2-Diisotetradecanoyl-sn-glycerol => ADP + 1,2-diisotetradecanoyl-sn-glycerol 3-phosphate | cytosol | 2.7.1.107 | - | -
rxn10256: isopentadecanoyl-Diacylglycerol kinase | ATP + 1,2-Diisopentadecanoyl-sn-glycerol => ADP + 1,2-diisopentadecanoyl-sn-glycerol 3-phosphate | cytosol | 2.7.1.107 | - | -
rxn10257: anteisopentadecanoyl-Diacylglycerol kinase | ATP + 1,2-Dianteisopentadecanoyl-sn-glycerol => ADP + 1,2-dianteisopentadecanoyl-sn-glycerol 3-phosphate | cytosol | 2.7.1.107 | - | -
rxn10258: isohexadecanoyl-Diacylglycerol kinase | ATP + 1,2-Diisohexadecanoyl-sn-glycerol => ADP + 1,2-diisohexadecanoyl-sn-glycerol 3-phosphate | cytosol | 2.7.1.107 | - | -
rxn10289: palmitoyl-lipoteichoic acid synthesis (n=24), linked, unsubstituted | 24 CDPglycerol + Diglucosyl-1,2 dipalmitoylglycerol => 24 CMP + Palmitoyllipoteichoic acid (n=24), linked, unsubstituted | cytosol | 2.7.8.12 | - | -
rxn10290: myristoyl-lipoteichoic acid synthesis (n=24), linked, unsubstituted | 24 CDPglycerol + Diglucosyl-1,2 dimyristoylglycerol => 24 CMP + Myristoyllipoteichoic acid (n=24), linked, unsubstituted | cytosol | 2.7.8.12 | - | -
rxn10291: stearoyl-lipoteichoic acid synthesis (n=24), linked, unsubstituted | 24 CDPglycerol + Diglucosyl-1,2 distearoylglycerol => 24 CMP + Stearoyllipoteichoic acid (n=24), linked, unsubstituted | cytosol | 2.7.8.12 | - | -
rxn10292: isoheptadecanoyl-lipoteichoic acid synthesis (n=24), linked, unsubstituted | 24 CDPglycerol + Diglucosyl-1,2 diisoheptadecanoylglycerol => 24 CMP + Isoheptadecanoyllipoteichoic acid (n=24), linked, unsubstituted | cytosol | 2.7.8.12 | - | -
rxn10293: anteisoheptadecanoyl-lipoteichoic acid synthesis (n=24), linked, unsubstituted | 24 CDPglycerol + Diglucosyl-1,2 dianteisoheptadecanoylglycerol => 24 CMP + Anteisoheptadecanoyllipoteichoic acid (n=24), linked, unsubstituted | cytosol | 2.7.8.12 | - | -
rxn10294: isotetradecanoyl-lipoteichoic acid synthesis (n=24), linked, unsubstituted | 24 CDPglycerol + Diglucosyl-1,2 diisotetradecanoylglycerol => 24 CMP + Isotetradecanoyllipoteichoic acid (n=24), linked, unsubstituted | cytosol | 2.7.8.12 | - | -
rxn10295: isopentadecanoyl-lipoteichoic acid synthesis (n=24), linked, unsubstituted | 24 CDPglycerol + Diglucosyl-1,2 diisopentadecanoylglycerol => 24 CMP + Isopentadecanoyllipoteichoic acid (n=24), linked, unsubstituted | cytosol | 2.7.8.12 | - | -
rxn10296: anteisopentadecanoyl-lipoteichoic acid synthesis (n=24), linked, unsubstituted | 24 CDPglycerol + Diglucosyl-1,2 dianteisopentadecanoylglycerol => 24 CMP + Anteisopentadecanoyllipoteichoic acid (n=24), linked, unsubstituted | cytosol | 2.7.8.12 | - | -
rxn10297: isohexadecanoyl-lipoteichoic acid synthesis (n=24), linked, unsubstituted | 24 CDPglycerol + Diglucosyl-1,2 diisohexadecanoylglycerol => 24 CMP + Isohexadecanoyllipoteichoic acid (n=24), linked, unsubstituted | cytosol | 2.7.8.12 | - | -
rxn10404: fatty-acid--CoA ligase (Iso-C14:0) | ATP + CoA + H+ + fa1 => PPi + AMP + Iso-C14:0 CoA | cytosol | 6.2.1.3 | - | -
rxn10405: fatty-acid--CoA ligase (anteiso-C15:0) | ATP + CoA + H+ + fa4 => PPi + AMP + Anteiso-C15:0 CoA | cytosol | 6.2.1.3 | - | -
rxn10406: fatty-acid--CoA ligase (Iso-C15:0) | ATP + CoA + H+ + fa3 => PPi + AMP + Iso-C15:0 CoA | cytosol | 6.2.1.3 | - | -
rxn10407: fatty-acid--CoA ligase (Iso-C16:0) | ATP + CoA + H+ + fa6 => PPi + AMP + Iso-C16:0 CoA | cytosol | 6.2.1.3 | - | -
rxn10408: fatty-acid--CoA ligase (anteiso-C17:0) | ATP + CoA + H+ + fa12 => PPi + AMP + Anteiso-C17:0 CoA | cytosol | 6.2.1.3 | - | -
rxn10409: fatty-acid--CoA ligase (Iso-C17:0) | ATP + CoA + H+ + fa11 => PPi + AMP + Iso-C17:0 CoA | cytosol | 6.2.1.3 | - | -
rxn11548: S-Adenosyl-L-methionine:tRNA (guanine-N1-)-methyltransferase | S-Adenosyl-L-methionine + tRNA guanine => S-Adenosyl-homocysteine + H+ + tRNA containing N1-methylguanine | cytosol | 2.1.1.31 | - | -
rxn11550: S-Adenosyl-L-methionine:tRNA (guanine-N7-)-methyltransferase | S-Adenosyl-L-methionine + tRNA guanine => S-Adenosyl-homocysteine + tRNA containing N7-methylguanine | cytosol | 2.1.1.33 | - | -
rxn11599 | H2O + Penicillin G => H+ + Benzylpenicilloic acid | cytosol | 3.5.2.6 | - | -
rxn12218: ferrochelatase | Fe2+ + Protoporphyrin <=> Heme + 2 H+ | cytosol | - | - | -
rxn12778: adenine phosphoribosyltransferase | PPi + AICAR <=> PRPP + C04051 | cytosol | 2.4.2.7 | - | -
rxn13420: 3-Hydroxybutyryl-CoA-hydratase | H2O + Crotonyl-CoA <=> 3-Hydroxybutyryl-CoA | cytosol | - | - | -
rxn13421: 3-Hydroxybutyryl-CoA-reductase | NAD + 3-Hydroxybutyryl-CoA <=> NADH + H+ + Acetoacetyl-CoA | cytosol | - | - | -
rxn13741: proline oxidase | L-Proline + Ubiquinone-8 => H+ + 1-Pyrroline-5-carboxylate + Ubiquinol-8 | cytosol | 1.5.1.2 | - | -
rxn13936: Peptidoglycan subunit synthesis | 2 Undecaprenyl-diphospho-N-acetylmuramoyl--N-acetylglucosamine-L-ala-D-glu-meso-2-6-diaminopimeloyl-D-ala-D-ala => 2 H+ + 2 Bactoprenyl diphosphate + two linked disacharide pentapeptide murein units (uncrosslinked, middle of chain) | cytosol | - | - | -
rxn14132: [enzyme]-S-sulfanylcysteine:tRNA-uridine sulfurtransferase(ATP-hydrolysing) | ATP + tRNA uridine + C15812 <=> PPi + AMP + C15811 + tRNA containing s2U | cytosol | 2.8.1.4 | - | -
rxn06181: ATP:[protein]-L-tyrosine O-phosphotransferase (receptor-type) | ATP + Protein tyrosine => ADP + Protein tyrosine phosphate | cytosol | 2.7.10.1, 2.7.10.2, 2.7.12.1, 2.7.12.2 | - | -
rxn06182: Protein-tyrosine-phosphate phosphohydrolase | H2O + Protein tyrosine phosphate => Phosphate + H+ + Protein tyrosine | cytosol | 3.1.3.48 | - | -
rxn06252: Alditol:NAD+ 1-oxidoreductase | NADH + H+ + Aldose => NAD + Alditol | cytosol | 1.1.1.21 | - | -
rxn06253: Alditol:NADP+ 1-oxidoreductase | NADP + Alditol <=> NADPH + H+ + Aldose | cytosol | 1.1.1.21 | - | -